One subsystem of L_lactis_NZ9000 (DriesClose/Validation-PaRMMoSaHN), a genome-scale metabolic model of an organism or community that the file does not name: 3 reactions and 2 genes.

1. L-serine ammonia-lyase, EC 4.3.1.19, 4.2.1.16
   L-Serine → Pyruvate + NH3  (cytosol)
   Genes: KDHFCO_09000 and KDHFCO_09005

2. L-Serine hydro-lyase (deaminating), EC 4.3.1.17, 4.2.1.13
   L-Serine ⇌ H2O + Dehydroalanine  (cytosol)
   Genes: KDHFCO_09000 and KDHFCO_09005

3. 2-Aminoacrylate aminohydrolase, EC 4.3.1.17, 4.2.1.13
   H2O + Dehydroalanine → Pyruvate + NH3  (cytosol)
   Genes: KDHFCO_09000 and KDHFCO_09005

Subsystem: L-serine degradation